Glutathione metabolism in an organism or community that the file does not name
Subsystem of Phyllobacterium_sp_MAG_01_testmultiplegenomes (TheMEMOLab/SalmonMicrobialGenomeAtlas_SMGA), a genome-scale metabolic model of an organism or community that the file does not name. It holds 5 reactions and 14 genes.
The model file names no subsystems; reactions are grouped by the subsystem or pathway that their identifiers have in BiGG, VMH, KEGG or MetaCyc, so a group may be only a fragment of its pathway.

- NADP+ + 2 Reduced glutathione ⇌ H+ + NADPH + Oxidized glutathione in the cytosol. glutathione NADP plus oxidoreductase (EC 1.6.4.2, 1.8.1.7), encoded by Phyllobacterium_sp._MAG_01__testmultiplegenomes.RAST.CDS.1064.
- H2O + Reduced glutathione ⇌ L-Glutamate + Cys Gly in the cytosol. glutathione gamma glutamylaminopeptidase (EC 2.3.2.2, 3.4.19.13), encoded by Phyllobacterium_sp._MAG_01__testmultiplegenomes.RAST.CDS.1683 or Phyllobacterium_sp._MAG_01__testmultiplegenomes.RAST.CDS.891 or Phyllobacterium_sp._MAG_01__testmultiplegenomes.RAST.CDS.3212.
- H2O + Cys Gly ⇌ Glycine + L-Cysteine in the cytosol. L cysteinylglycine dipeptidase (EC 3.4.11.1, 3.4.11.2, 3.4.11.23), encoded by (Phyllobacterium_sp._MAG_01__testmultiplegenomes.RAST.CDS.3955 or Phyllobacterium_sp._MAG_01__testmultiplegenomes.RAST.CDS.3487) or Phyllobacterium_sp._MAG_01__testmultiplegenomes.RAST.CDS.4070 or (Phyllobacterium_sp._MAG_01__testmultiplegenomes.RAST.CDS.2810 or Phyllobacterium_sp._MAG_01__testmultiplegenomes.RAST.CDS.3138) or (Phyllobacterium_sp._MAG_01__testmultiplegenomes.RAST.CDS.645 or Phyllobacterium_sp._MAG_01__testmultiplegenomes.RAST.CDS.3264 or Phyllobacterium_sp._MAG_01__testmultiplegenomes.RAST.CDS.60) or Phyllobacterium_sp._MAG_01__testmultiplegenomes.RAST.CDS.4070.
- ATP + L-Glutamate + L-Cysteine → ADP + Phosphate + H+ + Gamma-L-Glutamyl-L-cysteine in the cytosol. L glutamate L cysteine gamma ligase ADP forming (EC 6.3.2.2), encoded by Phyllobacterium_sp._MAG_01__testmultiplegenomes.RAST.CDS.3184.
- ATP + Glycine + Gamma-L-Glutamyl-L-cysteine → ADP + Phosphate + H+ + Reduced glutathione in the cytosol. gamma L glutamyl L cysteine glycine ligase ADP forming (EC 6.3.2.3), encoded by Phyllobacterium_sp._MAG_01__testmultiplegenomes.RAST.CDS.1948.

Genes: Phyllobacterium_sp._MAG_01__testmultiplegenomes.RAST.CDS.1064, Phyllobacterium_sp._MAG_01__testmultiplegenomes.RAST.CDS.1683, Phyllobacterium_sp._MAG_01__testmultiplegenomes.RAST.CDS.891, Phyllobacterium_sp._MAG_01__testmultiplegenomes.RAST.CDS.3212, Phyllobacterium_sp._MAG_01__testmultiplegenomes.RAST.CDS.1948, Phyllobacterium_sp._MAG_01__testmultiplegenomes.RAST.CDS.3184, Phyllobacterium_sp._MAG_01__testmultiplegenomes.RAST.CDS.3955, Phyllobacterium_sp._MAG_01__testmultiplegenomes.RAST.CDS.3487, Phyllobacterium_sp._MAG_01__testmultiplegenomes.RAST.CDS.4070, Phyllobacterium_sp._MAG_01__testmultiplegenomes.RAST.CDS.2810, Phyllobacterium_sp._MAG_01__testmultiplegenomes.RAST.CDS.3138, Phyllobacterium_sp._MAG_01__testmultiplegenomes.RAST.CDS.645, Phyllobacterium_sp._MAG_01__testmultiplegenomes.RAST.CDS.3264, Phyllobacterium_sp._MAG_01__testmultiplegenomes.RAST.CDS.60